Transport, mitochondria in an organism or community that the file does not name
Subsystem of iLB1025 (pwendering/respiration_modelling), a genome-scale metabolic model of an organism or community that the file does not name. It holds 39 reactions and 10 genes.
The model file names no subsystems; reactions are grouped by the subsystem or pathway that their identifiers have in BiGG, VMH, KEGG or MetaCyc, so a group may be only a fragment of its pathway.

- D-Glyceraldehyde 3-phosphate [cytoplasm] + Phosphate [mitochondrion] <=> D-Glyceraldehyde 3-phosphate [mitochondrion] + Phosphate [cytoplasm]. Triose Phosphate: Pi antiporter, mitochondria, encoded by 303313.
- 2-Phospho-D-glycerate [cytoplasm] + Phosphate [mitochondrion] <=> 2-Phospho-D-glycerate [mitochondrion] + Phosphate [cytoplasm]. Phosphoglycerate: Pi antiporter, mitochondria, encoded by 303313.
- 6-Phospho-D-gluconate [cytoplasm] + Phosphate [mitochondrion] <=> 6-Phospho-D-gluconate [mitochondrion] + Phosphate [cytoplasm]. 6-Phosphogluconate: Pi antiporter, no gene assigned.
- Ethanolamine [mitochondrion] <=> Ethanolamine [cytoplasm]. ethanolamine transport to cytoplasm from mito, no gene assigned.
- Choline phosphate [mitochondrion] <=> Choline phosphate [cytoplasm]. phosphocholine transport to mito from cytoplasm, no gene assigned.
- N6,N6,N6-Trimethyl-L-lysine [cytoplasm] <=> N6,N6,N6-Trimethyl-L-lysine [mitochondrion]. Trimethyl lysine transport (Cytosol to mitochondria), no gene assigned.
- L-Galactono-1,4-lactone [cytoplasm] <=> L-Galactono-1,4-lactone [mitochondrion]. L-galactono-1,4-lactone transport between mito and cytosol, no gene assigned.
- L-Ascorbate [cytoplasm] <=> L-Ascorbate [mitochondrion]. Ascorbate transport between mito and cytosol, no gene assigned.
- 5-Methylthio-D-ribose [cytoplasm] <=> 5-Methylthio-D-ribose [mitochondrion]. 5-methylthio-d-ribose transport between mito and cytosol, no gene assigned.
- Geranyl diphosphate [cytoplasm] <=> Geranyl diphosphate [mitochondrion]. Geranyl diphosphate transport to mitochondria from cytosol, no gene assigned.
- L-Cysteine [mitochondrion] + H+ [mitochondrion] <=> L-Cysteine [cytoplasm] + H+ [cytoplasm]. Amino acid transporter (Cys-L), mitochondrial, encoded by 307217 or 305002.
- Carbamoyl phosphate [cytoplasm] <=> Carbamoyl phosphate [mitochondrion]. Carbamoyl phosphate transport via diffusion, mitochondria, no gene assigned.
- AMP [cytoplasm] <=> AMP [mitochondrion]. AMP transport, mitochondria, no gene assigned.
- 2 H+ [cytoplasm] + Sulfate [cytoplasm] <=> 2 H+ [mitochondrion] + Sulfate [mitochondrion]. Sulfate transport, mitochondria, no gene assigned.
- Sulfite [cytoplasm] <=> Sulfite [mitochondrion]. SO3 transport, mitochondria, no gene assigned.
- ADP [cytoplasm] => ADP [mitochondrion]. ADP/ATP antiport, mitochondria step 1, encoded by 307096.
- Dephospho-CoA [mitochondrion] => Dephospho-CoA [cytoplasm]. COA/Dephospho-CoA antiport: mitochondria and cytosol, encoded by 303138.
- ADP [mitochondrion] + FAD, oxidized [cytoplasm] => ADP [cytoplasm] + FAD, oxidized [mitochondrion]. FAD transport to mitochondria from the cytosol, encoded by 309083.
- Biotin [mitochondrion] => Biotin [cytoplasm]. Biotin transport from the mitochondria to the cytosol, no gene assigned.
- Heme O [cytoplasm] => Heme O [mitochondrion]. Heme O transport from cytosol to the mitochondria, no gene assigned.
- Hydrogen sulfide [cytoplasm] => Hydrogen sulfide [mitochondrion]. Hydrogen sulfide diffusion between the cytosol and mitochondria, no gene assigned.
- CTP [cytoplasm] => CTP [mitochondrion]. CTP transport from cytosol to the mitochondria, no gene assigned.
- 4a-Hydroxytetrahydrobiopterin [cytoplasm] => 4a-Hydroxytetrahydrobiopterin [mitochondrion]. 4a-hydroxytetrahydrobiopterin transport from cytosol to the mitochondria, no gene assigned.
- myo-Inositol [mitochondrion] => myo-Inositol [cytoplasm]. myo-Inositol transport from mitochondria to the cytosol, no gene assigned.
- L-Aspartate 4-semialdehyde [cytoplasm] => L-Aspartate 4-semialdehyde [mitochondrion]. Aspartate semialdehyde transport, mitochondria, no gene assigned.
- Tetrahydrobiopterin [cytoplasm] <=> Tetrahydrobiopterin [mitochondrion]. THBP transport, mitochondria, no gene assigned.
- Ornithine [cytoplasm] => Ornithine [mitochondrion]. Ornithine transport out of cytosol into the mitochondria, encoded by 311517.
- Heptanal [mitochondrion] => Heptanal [cytoplasm]. Heptanal transport out of mitochondria into the cytosol, no gene assigned.
- L-Carnitine [mitochondrion] + heptanoyl-l-carnitine [cytoplasm] => L-Carnitine [cytoplasm] + Heptanoyl-l-carnitine [mitochondrion]. Heptanoyl-l-carnitine:carnitine antiport (Cytosol to mitochondria), no gene assigned.
- L-Carnitine [mitochondrion] + (2E)-hexadecenoyl-l-carnitine [cytoplasm] => L-Carnitine [cytoplasm] + (2E)-hexadecenoyl-l-carnitine [mitochondrion]. (E)-hexadeca-2-enoyl-l-carnitine:carnitine antiport (Cytosol to mitochondria), no gene assigned.
- 1D-myo-Inositol 3-phosphate [cytoplasm] => 1D-myo-Inositol 3-phosphate [mitochondrion]. 1D-myo-Inositol 3-phosphate transport from the cytosol to the mitochondria, no gene assigned.
- Cyanate [mitochondrion] <=> Cyanate [cytoplasm]. Cyanate transport, mitochondria, no gene assigned.
- D-Lactate [mitochondrion] <=> D-Lactate [cytoplasm]. D-Lactate transport, mitochondria, no gene assigned.
- ATP [mitochondrion] => ATP [cytoplasm]. ADP/ATP antiport, mitochondria, step 2, encoded by 307096.
- Bicarbonate [cytoplasm] + Sodium cation [cytoplasm] => Bicarbonate [mitochondrion] + Sodium cation [mitochondrion]. Na/HCO3 transport, mitochondria, encoded by 304855.
- L-Asparagine [mitochondrion] + Sodium cation [mitochondrion] <=> L-Asparagine [cytoplasm] + Sodium cation [cytoplasm]. Asparagine:Na+ symporter, mitochondrial, encoded by 305039.
- Sodium cation [mitochondrion] + L-Valine [mitochondrion] <=> Sodium cation [cytoplasm] + L-Valine [cytoplasm]. Amino acid transporter (Val-L), mitochondrial, encoded by 310877.
- L-Leucine [mitochondrion] + Sodium cation [mitochondrion] <=> L-Leucine [cytoplasm] + Sodium cation [cytoplasm]. Amino acid transporter (Leu-L), mitochondrial, encoded by 307217 or 305002.
- L-Isoleucine [mitochondrion] + Sodium cation [mitochondrion] <=> L-Isoleucine [cytoplasm] + Sodium cation [cytoplasm]. Amino acid transporter (Ile-L), mitochondrial, encoded by 307217 or 305002.